One subsystem of AGORA2 Escherichia coli 94 0618, a genome-scale metabolic model of Escherichia coli 94 0618, version 2.01: 5 reactions and 3 genes.

1. salicylate,NADH:oxygen oxidoreductase, EC 1.14.13.1
   4-Hydroxymethylsalicylate + 2 H+ + NADH + O2 => 4-Hydroxymethylcatechol + CO2 + H2O + NAD+  (cytosol)
   Genes: WP_000170147.1

2. salicylate,NADH:oxygen oxidoreductase, EC 1.14.13.1
   2 H+ + m-Cresotic acid + NADH + O2 => 4-Methylcatechol + CO2 + H2O + NAD+  (cytosol)
   Genes: WP_000170147.1

3. Spore photoproduct lyase (EC 4.1.99.-)
   2-Methylnaphthalene + Fumarate => Naphthyl-2-methyl-succinic acid  (cytosol)
   Genes: WP_001076997.1

4. Acetyl-CoA:acetoacetyl-CoA transferase, alpha subunit (EC 2.8.3.8), EC 2.8.3.-
   Naphthyl-2-methyl-succinic acid + Succinyl-CoA <=> Naphthyl-2-methyl-succinyl-CoA + Succinate  (cytosol)
   Genes: BD84_RS14000 and BD84_RS14000

5. salicylate,NADH:oxygen oxidoreductase, EC 1.14.13.1
   3-Methylsalicylate + 2 H+ + NADH + O2 => 3-Methylcatechol + CO2 + H2O + NAD+  (cytosol)
   Genes: WP_000170147.1

Genes: WP_000170147.1, WP_001076997.1, BD84_RS14000

Subsystem: Naphthalene degradation